One subsystem of Results_151015_negative_control_0.25_iMM904_NADcorrected_1127_FTHFLm_g_m_n_c (tlawrence3/Tasmanian-Devil), a genome-scale metabolic model of Saccharomyces cerevisiae S288C: 7 reactions and 6 genes.
The model file names no subsystems; reactions are grouped by the subsystem or pathway that their identifiers have in BiGG, VMH, KEGG or MetaCyc, so a group may be only a fragment of its pathway.

1. Acetyl CoA C acetyltransferase  mitochondrial, EC 2.3.1.9
   2 Acetyl_CoA → Acetoacetyl_CoA + Coenzyme_A  (mitochondrion)
   Genes: ERG10 [YPL028W]

2. L Tryptophanoxygen 2 3 oxidoreductase  decyclizing, EC 1.13.11.11, 1.13.11.52
   L_Tryptophan → L_Formylkynurenine  (cytosol)
   Genes: BNA2 [YJR078W]

3. N Formyl L kynurenine amidohydrolase, EC 3.5.1.9
   L_Formylkynurenine → L_Kynurenine + Formate  (cytosol)
   Genes: BNA7 [YDR428C]

4. Kynurenine 3 monooxygenase, EC 1.14.13.9
   L_Kynurenine → 3 Hydroxy L kynurenine  (cytosol)
   Genes: BNA4 [YBL098W]

5. 3 Hydroxy L kynurenine hydrolase, EC 3.7.1.3
   3 Hydroxy L kynurenine → 3_Hydroxyanthranilate + L_Alanine  (cytosol)
   Genes: BNA5 [YLR231C]

6. 3 hydroxyanthranilate 3 4 dioxygenase, EC 1.13.11.6
   3_Hydroxyanthranilate → 2 Amino 3 carboxymuconate semialdehyde  (cytosol)
   Genes: BNA1 [YJR025C]

7. Quinolinate Synthase  Eukaryotic
   2 Amino 3 carboxymuconate semialdehyde → Quinolinate  (cytosol)

Genes: BNA1, ERG10, BNA7, BNA5, BNA4, BNA2

Subsystem: Tryptophan metabolism